AGORA2 Desulfitobacterium hafniense DCB 2: Lysine metabolism
Organism: Desulfitobacterium hafniense DCB 2
11 reactions and 10 genes.

1. 5-Aminopentanamide amidohydrolase, EC 3.5.1.30
   5-Aminopentanamide + H2O → 5-Aminopentanoate + Ammonium  (cytosol)
   Genes: DHAF_RS01410

2. N-acetyl-L,L-diaminopimelate deacetylase, EC 3.5.1.47
   H2O + N6-Acetyl-LL-2,6-diaminoheptanedioate ⇌ LL-2,6-Diaminoheptanedioate + Acetate  (cytosol)
   Genes: DHAF_RS21080

3. L,L-diaminopimelate aminotransferase, EC 2.6.1.83
   LL-2,6-Diaminoheptanedioate + 2-Oxoglutarate ⇌ L-glutamate + H2O + H+ + 2,3,4,5-Tetrahydrodipicolinate  (cytosol)
   Genes: DHAF_RS22790

4. 2,3,4,5-Tetrahydrodipicolinate:NAD+ oxidoreductase
   NAD+ + 2,3,4,5-Tetrahydrodipicolinate ⇌ 2,3-Dihydrodipicolinate + H+ + NADH  (cytosol)
   Genes: DHAF_RS16685

5. dihydrodipicolinate reductase (NADPH), EC 1.3.1.26
   2,3-Dihydrodipicolinate + H+ + NADPH → NADP+ + 2,3,4,5-Tetrahydrodipicolinate  (cytosol)
   Genes: DHAF_RS16685

6. diaminopimelate epimerase, EC 5.1.1.7
   LL-2,6-Diaminoheptanedioate ⇌ meso-2,6-Diaminoheptanedioate  (cytosol)
   Genes: DHAF_RS19510

7. diaminopimelate decarboxylase, EC 4.1.1.20
   meso-2,6-Diaminoheptanedioate + H+ → CO2 + L-lysine  (cytosol)
   Genes: DHAF_RS24295

8. Lysine 2,3-aminomutase (EC 5.4.3.2)
   L-lysine ⇌ (3S)-3,6-Diaminohexanoate  (cytosol)
   Genes: DHAF_RS06700

9. lysine decarboxylase, EC 4.1.1.18
   H+ + L-lysine → 1,5-Diaminopentane + CO2  (cytosol)
   Genes: DHAF_RS00980

10. homocitrate synthase, EC 2.3.3.14
   Acetyl-CoA + 2-Oxoglutarate + H2O → CoA + H+ + Homocitrate  (cytosol)
   Genes: DHAF_RS07595 or DHAF_RS05305

11. L-2-Amino-6-oxopimelate conversion to 2,3,4,5-Tetrahydrodipicolinate (spontaneous)
   L-2-Amino-6-oxopimelate → H2O + H+ + 2,3,4,5-Tetrahydrodipicolinate  (cytosol)

Genes: DHAF_RS22790, DHAF_RS01410, DHAF_RS21080, DHAF_RS24295, DHAF_RS19510, DHAF_RS16685, DHAF_RS07595, DHAF_RS05305, DHAF_RS06700, DHAF_RS00980